filtered-Reactions.tbl (DriesClose/Validation-PaRMMoSaHN): phosphatidylcholine biosynthesis I
Organism: an organism or community that the file does not name
5 reactions and 2 genes.

1. ATP:choline phosphotransferase (rxn00751_c0), EC 2.7.1.32
   ATP + Choline => H+ + ADP + Phosphocholine  (cytosol)
   Genes: KDHFCO_09380

2. CDP-choline:1,2-diacyl-sn-glycerol cholinephosphotransferase (rxn05971_c0), EC 2.7.8.2, 2.7.8.16
   CDPcholine + 1,2-Diacyl-sn-glycerol => H+ + CMP + Lecithin  (cytosol)
   Genes: KDHFCO_10255

3. CDP-choline:1-alkyl-2-acetylglycerol cholinephosphotransferase (rxn06652_c0), EC 2.7.8.2, 2.7.8.16
   CDPcholine + 1-Alkyl-2-acetyl-sn-glycerol <=> H+ + CMP + 2-Acetyl-1-alkyl-sn-glycero-3-phosphocholine  (cytosol)
   Genes: KDHFCO_10255

4. CMP-N-trimethyl-2-aminoethylphosphonate:1,2-diacylglycerol cholinephosphotransferase (rxn06812_c0), EC 2.7.8.2, 2.7.8.16
   1,2-Diacyl-sn-glycerol + CMP-2-trimethylaminoethylphosphonate <=> H+ + CMP + Diacylglyceryl-2-trimethylaminoethylphosphonate  (cytosol)
   Genes: KDHFCO_10255

5. rxn07266 (rxn07266_c0), EC 2.7.8.2, 2.7.8.16
   CDPcholine + 1-Alkyl-2-acylglycerol <=> H+ + CMP + 1-Radyl-2-acyl-sn-glycero-3-phosphocholine  (cytosol)
   Genes: KDHFCO_10255

Genes: KDHFCO_09380, KDHFCO_10255